A KEGG organism pathway
Organism: Rhodococcus sp. RDE2 (Prokaryotes > Bacteria > Actinomycetota > Rhodococcus)
The steps and any description are KEGG's general ones. This genome's genes are matched to them by orthology.
Only part of this genome's gene assignments is listed here.

Reactions
Urea => CO2. Urea + H2O <=> CO2 + 2 Ammonia (R00131, EC 3.5.1.5). Catalysed by urease subunit alpha: ureC (RDE2_24040); urease subunit beta: ureB (RDE2_24050); urease subunit gamma: ureA (RDE2_24060).
Urea-1-carboxylate => CO2. Urea-1-carboxylate + H2O <=> 2 CO2 + 2 Ammonia (R00005, EC 3.5.1.54). Catalysed by allophanate hydrolase: atzF (RDE2_37950).
Urea => HCO3-. Urea + 2 H2O <=> HCO3- + 2 Ammonia (R13420, EC 3.5.1.5). Catalysed by urease subunit alpha: ureC; urease subunit beta: ureB; urease subunit gamma: ureA.
Carboxyguanidine + H2O <=> Urea-1-carboxylate + Ammonia (R13628, EC 3.5.1.140). Catalysed by carboxyguanidine deiminase: RDE2_14740; carboxyguanidine deiminase: RDE2_14750.

Name of this pathway: Atrazine degradation - Rhodococcus sp. RDE2
KEGG pathway rhrd00791
Class: Metabolism > Xenobiotics biodegradation and metabolism
